lane122s000543_bin.1.p (franciscozorrilla/soil_auxo): 4 hydroxyphenylacetate catabolism
Organism: an organism or community that the file does not name
7 reactions and 4 genes.
The model file names no subsystems; reactions are grouped by the subsystem or pathway that their identifiers have in BiGG, VMH, KEGG or MetaCyc, so a group may be only a fragment of its pathway.

- 4-Hydroxyphenylacetate + FADH2 + O2 → 3-4-Dihydroxyphenylacetate + FAD + H2O in the cytosol. 4 hydroxyphenylacetate 3 monooxygenase FADH2 (EC 1.14.14.9), no gene assigned.
- 3-4-Dihydroxyphenylacetate + O2 → 2-Hydroxy-5-carboxymethylmuconate-Semialdehyde + H+ in the cytosol. 3 4 dihydroxyphenylacetate 2 3 dioxygenase (EC 1.13.11.15), no gene assigned.
- 2-Hydroxy-5-carboxymethylmuconate-Semialdehyde + H2O + NAD+ → 5-Carboxymethyl-2-hydroxymuconate + 2 H+ + NADH in the cytosol. 4 carboxy 2 hydroxymuconate 6 semialdehyde dehydrogenase (EC 1.1.1.312, 1.2.1.60), encoded by NODE_1_length_546875_cov_126_235881_308.
- 5-Carboxymethyl-2-hydroxymuconate → 5-Carboxy-2-oxohept-3-enedioate in the cytosol. 5 carboxymethyl 2 hydroxymuconate delta isomerase (EC 5.3.3.10), no gene assigned.
- 5-Carboxy-2-oxohept-3-enedioate + H+ → 2-Hydroxyhepta-2-4-dienedioate + CO2 in the cytosol. 5 carboxy 2 oxohept 3 enedioate decarboxylation, encoded by NODE_11_length_102241_cov_141_220968_99.
- 2-Hydroxyhepta-2-4-dienedioate + H2O → 4-Hydroxy-2-ketopimelate in the cytosol. 2hh24dd hydratase, encoded by NODE_1_length_546875_cov_126_235881_312.
- 4-Hydroxy-2-ketopimelate → Pyruvate + Succinic semialdehyde in the cytosol. 4h2kpi Lyase (EC 4.1.2.52), encoded by NODE_1_length_546875_cov_126_235881_311.